akk_GCF_026072915.1 (Zhangjyfree/fast-mic-manuscript): L-isoleucine biosynthesis I (from threonine)
Organism: an organism or community that the file does not name
24 reactions and 5 genes.

1. L-serine ammonia-lyase, EC 4.3.1.19
   L-Serine → Pyruvate + NH3  (cytosol)

2. pyruvate:pyruvate acetaldehydetransferase (decarboxylating), EC 2.2.1.6
   H+ + 2 Pyruvate → CO2 + ALCTT  (cytosol)
   Genes: NZ_AP025943_1_90

3. 2-Acetolactate pyruvate-lyase (carboxylating), EC 2.2.1.6
   ALCTT + TPP ⇌ Pyruvate + 2-Hydroxyethyl-ThPP  (cytosol)
   Genes: NZ_AP025943_1_90

4. pyruvate:thiamin diphosphate acetaldehydetransferase (decarboxylating), EC 2.2.1.6
   H+ + Pyruvate + TPP → CO2 + 2-Hydroxyethyl-ThPP  (cytosol)
   Genes: NZ_AP025943_1_90 and NZ_AP025943_1_908

5. (S)-2-Aceto-2-hydroxybutanoate pyruvate-lyase (carboxylating), EC 2.2.1.6
   2-Hydroxyethyl-ThPP + 2-Oxobutyrate ⇌ TPP + 2-Aceto-2-hydroxybutanoate  (cytosol)
   Genes: NZ_AP025943_1_90

6. (S)-2-Acetolactate pyruvate-lyase (carboxylating), EC 2.2.1.6
   TPP + (2S)-2-hydroxy-2-methyl-3-oxobutanoate ⇌ Pyruvate + 2-Hydroxyethyl-ThPP  (cytosol)
   Genes: NZ_AP025943_1_90

7. pyruvate:2-oxobutanoate acetaldehydetransferase (decarboxylating), EC 2.2.1.6
   H+ + Pyruvate + 2-Oxobutyrate → CO2 + 2-Aceto-2-hydroxybutanoate  (cytosol)
   Genes: NZ_AP025943_1_90

8. (S)-2-Aceto-2-hydroxybutanoate:NADP+ oxidoreductase (isomerizing), EC 1.1.1.86
   2-Aceto-2-hydroxybutanoate ⇌ (R)-3-Hydroxy-3-methyl-2-oxopentanoate  (cytosol)
   Genes: NZ_AP025943_1_1604

9. (R)-2,3-Dihydroxy-3-methylpentanoate:NADP+ oxidoreductase (isomerizing), EC 1.1.1.86
   NADP + 2,3-Dihydroxy-3-methylvalerate ⇌ H+ + NADPH + (R)-3-Hydroxy-3-methyl-2-oxopentanoate  (cytosol)
   Genes: NZ_AP025943_1_1604

10. ketol-acid reductoisomerase (2-Acetolactate), EC 1.1.1.86
   H+ + NADPH + 2-Aceto-2-hydroxybutanoate ⇌ NADP + 2,3-Dihydroxy-3-methylvalerate  (cytosol)
   Genes: NZ_AP025943_1_1604

11. (R)-2,3-Dihydroxy-3-methylpentanoate hydro-lyase, EC 4.2.1.9
   2,3-Dihydroxy-3-methylvalerate → H2O + 3MOP  (cytosol)
   Genes: NZ_AP025943_1_1292

12. L-Isoleucine:2-oxoglutarate aminotransferase, EC 2.6.1.42
   2-Oxoglutarate + L-Isoleucine ⇌ L-Glutamate + 3MOP  (cytosol)

13. L-Leucine:2-oxoglutarate aminotransferase, EC 2.6.1.42
   2-Oxoglutarate + L-Leucine ⇌ L-Glutamate + 4MOP  (cytosol)

14. L-Valine:2-oxoglutarate aminotransferase, EC 2.6.1.42
   2-Oxoglutarate + L-Valine ⇌ L-Glutamate + 3-Methyl-2-oxobutanoate  (cytosol)

15. dihydroxy-acid dehydratase (2,3-dihydroxy-3-methylpentanoate), EC 4.2.1.9
   2,3-Dihydroxy-3-methylvalerate → H2O + (R)-2-Oxo-3-methylpentanoate  (cytosol)
   Genes: NZ_AP025943_1_1292

16. pyruvate:pyruvate acetaldehydetransferase (decarboxylating), EC 2.2.1.6
   H+ + 2 Pyruvate → CO2 + (2S)-2-hydroxy-2-methyl-3-oxobutanoate  (cytosol)
   Genes: NZ_AP025943_1_90

17. (R)-2,3-Dihydroxy-3-methylbutanoate:NADP+ oxidoreductase (isomerizing), EC 1.1.1.86
   NADP + (2R)-2,3-dihydroxy-3-methylbutanoate ⇌ H+ + NADPH + (2S)-2-hydroxy-2-methyl-3-oxobutanoate  (cytosol)
   Genes: NZ_AP025943_1_1604

18. (S)-2-Acetolactate methylmutase, EC 1.1.1.86
   (2S)-2-hydroxy-2-methyl-3-oxobutanoate ⇌ 2-Oxo-3-hydroxyisovalerate  (cytosol)
   Genes: NZ_AP025943_1_1604

19. (R)-2,3-Dihydroxy-3-methylbutanoate:NADP+ oxidoreductase (isomerizing), EC 1.1.1.86
   NADP + 2,3-Dihydroxy-isovalerate ⇌ H+ + NADPH + 2-Oxo-3-hydroxyisovalerate  (cytosol)
   Genes: NZ_AP025943_1_1604

20. 2,3-Dihydroxy-3-methylbutanoate:NADP+ oxidoreductase (isomerizing), EC 1.1.1.86
   H+ + ALCTT + NADPH → NADP + 2,3-Dihydroxy-isovalerate  (cytosol)
   Genes: NZ_AP025943_1_1604

21. 2,3-Dihydroxy-3-methylbutanoate hydro-lyase, EC 4.2.1.9
   2,3-Dihydroxy-isovalerate → H2O + 3-Methyl-2-oxobutanoate  (cytosol)
   Genes: NZ_AP025943_1_1292

22. L-threonine ammonia-lyase (2-oxobutanoate-forming), EC 4.3.1.19
   L-Threonine → NH3 + 2-Oxobutyrate  (cytosol)
   Genes: NZ_AP025943_1_677

23. (R)-2,3-Dihydroxy-3-methylbutanoate hydro-lyase, EC 4.2.1.9
   (2R)-2,3-dihydroxy-3-methylbutanoate → H2O + 3-Methyl-2-oxobutanoate  (cytosol)
   Genes: NZ_AP025943_1_1292

24. 2-iminopropanoate deaminase, EC 3.5.99.10
   H2O + 2-iminiopropanoate → Pyruvate + NH3  (cytosol)